SR_BR_Cellulose (itsamit/BovineGut): Fatty acid biosynthesis
Organism: an organism or community that the file does not name
77 reactions and 10 genes.
The model file names no subsystems; reactions are grouped by the subsystem or pathway that their identifiers have in BiGG, VMH, KEGG or MetaCyc, so a group may be only a fragment of its pathway.

1. Palmitate:CoA ligase (AMP-forming) (rxn00947_c0sr), EC 6.2.1.3
   Palmitate + ATP + CoA => PPi + AMP + H+ + Palmitoyl-CoA  (c0sr)
   Genes: fig|6666666.1104745.peg.1851

2. Acyl carrier protein acetyltransferase (rxn05458_c0sr)
   hexadecanoyl-acp + CoA + H+ <=> Palmitoyl-CoA + ACP  (c0sr)
   Genes: fig|6666666.1104745.peg.1147

3. Malonyl CoA acyl carrier protein S malonyltransferase (rxn05465_c0sr), EC 2.3.1.39, 2.3.1.85, 2.3.1.86
   H+ + Malonyl-CoA + ACP <=> CoA + Malonyl-acyl-carrierprotein-  (c0sr)
   Genes: fig|6666666.1104745.peg.1147

4. butyryl acyl carrier protein malonyl acyl carrier protein C acyltransferase decarboxylating (rxn05346_c0sr), EC 2.3.1.179, 2.3.1.180, 2.3.1.41
   Butyryl-ACP + Malonyl-acyl-carrierprotein- => 3-Oxohexanoyl-[acp] + CO2 + ACP  (c0sr)
   Genes: (fig|6666666.1104745.peg.1151) and unknown gene

5. (3R)-3-Hydroxyhexanoyl-[acyl-carrier-protein]:NADP+ oxidoreductase (rxn05337_c0sr), EC 1.1.1.100, 2.3.1.85, 2.3.1.86
   D-3-Hydroxyhexanoyl-[acp] + NADP <=> NADPH + 3-Oxohexanoyl-[acp]  (c0sr)

6. acetyl-CoA:[acyl-carrier-protein] S-acetyltransferase (rxn05349_c0sr), EC 2.3.1.179, 2.3.1.180, 2.3.1.38
   Acetyl-CoA + ACP => CoA + Acetyl-ACP  (c0sr)
   Genes: (fig|6666666.1104745.peg.1151) and unknown gene

7. Acyl acyl carrier protein malonyl acyl carrier protein C acyltransferase decarboxylating (rxn05347_c0sr), EC 2.3.1.179, 2.3.1.180, 2.3.1.41
   Acetyl-ACP + Malonyl-acyl-carrierprotein- => Acetoacetyl-ACP + CO2 + ACP  (c0sr)
   Genes: unknown gene and (fig|6666666.1104745.peg.1151)

8. (3R)-3-Hydroxybutanoyl-[acyl-carrier protein]:NADP+ oxidoreductase (rxn05339_c0sr), EC 1.1.1.100, 2.3.1.85, 2.3.1.86
   NADP + (R)-3-Hydroxybutanoyl-[acyl-carrier protein] <=> NADPH + Acetoacetyl-ACP  (c0sr)

9. rxn11700 (rxn11700_c0sr), EC 3.1.2.14
   H2O + Stearoyl-[acyl-carrier protein] <=> H+ + ocdca + ACP  (c0sr)

10. hexanoyl acyl carrier protein malonyl acyl carrier protein C acyltransferase decarboxylating (rxn05350_c0sr), EC 2.3.1.179, 2.3.1.180, 2.3.1.41
   Hexanoyl-ACP + H+ + Malonyl-acyl-carrierprotein- => 3-oxooctanoyl-acp + CO2 + ACP  (c0sr)
   Genes: (fig|6666666.1104745.peg.1151) and unknown gene

11. (3R)-3-Hydroxyoctanoyl-[acyl-carrier-protein]:NADP+ oxidoreductase (rxn05341_c0sr), EC 1.1.1.100, 2.3.1.85, 2.3.1.86
   (R)-3-Hydroxyoctanoyl-[acyl-carrier protein] + NADP <=> NADPH + H+ + 3-oxooctanoyl-acp  (c0sr)

12. Decanoyl acyl carrier protein malonyl acyl carrier protein C acyltransferase decarboxylating (rxn05348_c0sr), EC 2.3.1.179, 2.3.1.180, 2.3.1.41
   Decanoyl-ACP + Malonyl-acyl-carrierprotein- => 3-oxododecanoyl-acp + CO2 + ACP  (c0sr)
   Genes: unknown gene and (fig|6666666.1104745.peg.1151)

13. (3R)-3-Hydroxydodecanoyl-[acyl-carrier-protein]:NADP+ oxidoreductase (rxn05340_c0sr), EC 1.1.1.100, 2.3.1.85, 2.3.1.86
   D-3-Hydroxydodecanoyl-[acp] + NADP <=> NADPH + 3-oxododecanoyl-acp  (c0sr)

14. dodecanoyl acyl carrier protein malonyl acyl carrier protein C acyltransferase decarboxylating (rxn05345_c0sr), EC 2.3.1.179, 2.3.1.180, 2.3.1.41
   Dodecanoyl-ACP + Malonyl-acyl-carrierprotein- => 3-oxotetradecanoyl-acp + CO2 + ACP  (c0sr)
   Genes: (fig|6666666.1104745.peg.1151) and unknown gene

15. 3R 3 Hydroxytetradecanoyl acyl carrier protein NADP plus oxidoreductase (rxn05342_c0sr), EC 1.1.1.100, 2.3.1.85, 2.3.1.86
   NADPH + 3-oxotetradecanoyl-acp => HMA + NADP  (c0sr)
   Genes: unknown gene

16. (3R)-3-Hydroxypalmitoyl-[acyl-carrier-protein] hydro-lyase (rxn05335_c0sr), EC 2.3.1.85, 2.3.1.86, 4.2.1.59
   HMA <=> (2E)-Tetradecenoyl-[acp] + H2O  (c0sr)

17. Tetradecanoyl-[acyl-carrier protein]:malonyl-CoA C-acyltransferase(decarboxylating, oxoacyl- and enoyl-reducing) (rxn05323_c0sr), EC 1.3.1.9, 2.3.1.86
   NADH + 2 H+ + (2E)-Tetradecenoyl-[acp] => NAD + Myristoyl-ACP  (c0sr)

18. Tetradecanoyl acyl carrier protein malonyl acyl carrier protein C acyltransferase decarboxylating (rxn05344_c0sr), EC 2.3.1.179, 2.3.1.180, 2.3.1.41
   Myristoyl-ACP + Malonyl-acyl-carrierprotein- => 3-oxohexadecanoyl-acp + CO2 + ACP  (c0sr)
   Genes: unknown gene and (fig|6666666.1104745.peg.1151)

19. (3R)-3-Hydroxypalmitoyl-[acyl-carrier-protein]:NADP+ oxidoreductase (rxn05336_c0sr), EC 1.1.1.100, 2.3.1.85, 2.3.1.86
   R-3-hydroxypalmitoyl-acyl-carrierprotein- + NADP + 2 H+ <=> NADPH + 3-oxohexadecanoyl-acp  (c0sr)

20. Octanoyl acyl carrier protein malonyl acyl carrier protein C acyltransferase decarboxylating (rxn05343_c0sr), EC 2.3.1.179, 2.3.1.180, 2.3.1.41
   Octanoyl-ACP + Malonyl-acyl-carrierprotein- => 3-oxodecanoyl-acp + CO2 + ACP  (c0sr)
   Genes: (fig|6666666.1104745.peg.1151) and unknown gene

21. (3R)-3-Hydroxydecanoyl-[acyl-carrier-protein]:NADP+ oxidoreductase (rxn05338_c0sr), EC 1.1.1.100, 2.3.1.85, 2.3.1.86
   NADPH + H+ + 3-oxodecanoyl-acp => (R)-3-Hydroxydecanoyl-[acyl-carrier protein] + NADP  (c0sr)

22. (3R)-3-Hydroxybutanoyl-[acyl-carrier-protein] hydro-lyase (rxn05333_c0sr), EC 2.3.1.85, 2.3.1.86, 4.2.1.58
   (R)-3-Hydroxydecanoyl-[acyl-carrier protein] <=> (2E)-Decenoyl-[acp] + H2O + H+  (c0sr)

23. Decanoyl-[acyl-carrier protein]:malonyl-CoA C-acyltransferase(decarboxylating, oxoacyl- and enoyl-reducing) (rxn05327_c0sr), EC 1.3.1.9, 2.3.1.86
   NADH + 2 H+ + (2E)-Decenoyl-[acp] => NAD + Decanoyl-ACP  (c0sr)

24. 3oxoacyl-acp synthase (c18:0) (rxn07576_c0sr), EC 2.3.1.-, 2.3.1.179, 2.3.1.41
   H+ + hexadecanoyl-acp + Malonyl-acyl-carrierprotein- => 3-Oxostearoyl-[acp] + CO2 + ACP  (c0sr)

25. 3oxoacyl-acp reductase (c18:0) (rxn07577_c0sr), EC 1.1.1.100
   NADPH + H+ + 3-Oxostearoyl-[acp] <=> 3-Hydroxystearoyl-[acp] + NADP  (c0sr)

26. 3hydroxyacyl-acp dehydratase (c18:0) (rxn07578_c0sr), EC 4.2.1.-
   3-Hydroxystearoyl-[acp] <=> (2E)-Octadecenoyl-[acp] + H2O  (c0sr)

27. rxn07579 (rxn07579_c0sr), EC 1.3.1.-, 1.3.1.9
   NADH + H+ + (2E)-Octadecenoyl-[acp] => Stearoyl-[acyl-carrier protein] + NAD  (c0sr)

28. Acetyl-CoA:carbon-dioxide ligase (ADP-forming) (rxn00533_c0sr), EC 6.4.1.2
   ATP + Acetyl-CoA + H2CO3 <=> ADP + Phosphate + H+ + Malonyl-CoA  (c0sr)
   Genes: fig|6666666.1104745.peg.561

29. (3R)-3-Hydroxybutanoyl-[acyl-carrier-protein] hydro-lyase (rxn05329_c0sr), EC 4.2.1.58
   (R)-3-Hydroxybutanoyl-[acyl-carrier protein] <=> H2O + But-2-enoyl-[acyl-carrier protein]  (c0sr)

30. Butyryl-[acyl-carrier protein]:malonyl-CoA C-acyltransferase(decarboxylating, oxoacyl- and enoyl-reducing) (rxn05322_c0sr), EC 1.3.1.9, 2.3.1.86
   But-2-enoyl-[acyl-carrier protein] + NADH + 2 H+ => NAD + Butyryl-ACP  (c0sr)

31. (3R)-3-Hydroxybutanoyl-[acyl-carrier-protein] hydro-lyase (rxn05330_c0sr), EC 2.3.1.85, 2.3.1.86, 4.2.1.58
   D-3-Hydroxyhexanoyl-[acp] <=> (2E)-Hexenoyl-[acp] + H2O  (c0sr)

32. Hexanoyl-[acyl-carrier protein]:malonyl-CoA C-acyltransferase(decarboxylating, oxoacyl- and enoyl-reducing) (rxn05326_c0sr), EC 1.3.1.9, 2.3.1.86
   NADH + H+ + (2E)-Hexenoyl-[acp] => NAD + Hexanoyl-ACP  (c0sr)

33. (3R)-3-Hydroxybutanoyl-[acyl-carrier-protein] hydro-lyase (rxn05334_c0sr), EC 2.3.1.85, 2.3.1.86, 4.2.1.58
   (R)-3-Hydroxyoctanoyl-[acyl-carrier protein] <=> (2E)-Octenoyl-[acp] + H2O  (c0sr)

34. Octanoyl-[acyl-carrier protein]:malonyl-CoA C-acyltransferase(decarboxylating, oxoacyl- and enoyl-reducing) (rxn05325_c0sr), EC 1.3.1.9, 2.3.1.86
   NADH + H+ + (2E)-Octenoyl-[acp] => NAD + Octanoyl-ACP  (c0sr)

35. (3R)-3-Hydroxybutanoyl-[acyl-carrier-protein] hydro-lyase (rxn05331_c0sr), EC 2.3.1.85, 2.3.1.86, 4.2.1.58
   D-3-Hydroxydodecanoyl-[acp] <=> (2E)-Dodecenoyl-[acp] + H2O  (c0sr)

36. Dodecanoyl-[acyl-carrier protein]:malonyl-CoA C-acyltransferase(decarboxylating, oxoacyl- and enoyl-reducing) (rxn05324_c0sr), EC 1.3.1.9, 2.3.1.86
   NADH + 2 H+ + (2E)-Dodecenoyl-[acp] => NAD + Dodecanoyl-ACP  (c0sr)

37. (3R)-3-Hydroxypalmitoyl-[acyl-carrier-protein] hydro-lyase (rxn05332_c0sr), EC 2.3.1.85, 2.3.1.86, 4.2.1.61
   2 H+ + R-3-hydroxypalmitoyl-acyl-carrierprotein- <=> (2E)-Hexadecenoyl-[acp] + H2O  (c0sr)

38. Hexadecanoyl-[acyl-carrier protein]:malonyl-CoA C-acyltransferase(decarboxylating, oxoacyl- and enoyl-reducing) (rxn05328_c0sr), EC 1.3.1.9, 2.3.1.86
   NADH + H+ + (2E)-Hexadecenoyl-[acp] => NAD + hexadecanoyl-acp  (c0sr)

39. (3R)-3-Hydroxypalmitoyl-[acyl-carrier-protein]:NADP+ oxidoreductase (rxn05336_c0br), EC 1.1.1.100, 2.3.1.85, 2.3.1.86
   R-3-hydroxypalmitoyl-acyl-carrierprotein- + NADP <=> 3-oxohexadecanoyl-acp + NADPH  (c0br)
   Genes: fig|6666666.1104739.peg.1248

40. (3R)-3-Hydroxydodecanoyl-[acyl-carrier-protein]:NADP+ oxidoreductase (rxn05340_c0br), EC 1.1.1.100, 2.3.1.85, 2.3.1.86
   D-3-Hydroxydodecanoyl-[acp] + NADP <=> 3-oxododecanoyl-acp + NADPH  (c0br)
   Genes: fig|6666666.1104739.peg.1248

41. (3R)-3-Hydroxydecanoyl-[acyl-carrier-protein]:NADP+ oxidoreductase (rxn05338_c0br), EC 1.1.1.100, 2.3.1.85, 2.3.1.86
   (R)-3-Hydroxydecanoyl-[acyl-carrier protein] + NADP <=> 3-oxodecanoyl-acp + NADPH + H+  (c0br)
   Genes: fig|6666666.1104739.peg.1248

42. (3R)-3-Hydroxyhexanoyl-[acyl-carrier-protein]:NADP+ oxidoreductase (rxn05337_c0br), EC 1.1.1.100, 2.3.1.85, 2.3.1.86
   D-3-Hydroxyhexanoyl-[acp] + NADP <=> 3-Oxohexanoyl-[acp] + NADPH  (c0br)
   Genes: fig|6666666.1104739.peg.1248

43. (3R)-3-Hydroxybutanoyl-[acyl-carrier protein]:NADP+ oxidoreductase (rxn05339_c0br), EC 1.1.1.100, 2.3.1.85, 2.3.1.86
   (R)-3-Hydroxybutanoyl-[acyl-carrier protein] + NADP <=> Acetoacetyl-ACP + NADPH  (c0br)
   Genes: fig|6666666.1104739.peg.1248

44. FabH (rxn08766_c0br), EC 2.3.1.180
   Acetoacetyl-ACP + CoA + CO2 <=> Acetyl-CoA + Malonyl-acyl-carrierprotein-  (c0br)
   Genes: unknown gene

45. acetyl-CoA:[acyl-carrier-protein] S-acetyltransferase (rxn05349_c0br), EC 2.3.1.179, 2.3.1.180, 2.3.1.38
   Acetyl-CoA + ACP <=> Acetyl-ACP + CoA  (c0br)

46. Acyl-[acyl-carrier-protein]:malonyl-[acyl-carrier-protein] C-acyltransferase (decarboxylating) (rxn05347_c0br), EC 2.3.1.179, 2.3.1.180, 2.3.1.41
   Malonyl-acyl-carrierprotein- + Acetyl-ACP => CO2 + Acetoacetyl-ACP + ACP  (c0br)

47. rxn11700 (rxn11700_c0br), EC 3.1.2.14
   H2O + Stearoyl-[acyl-carrier protein] <=> H+ + ocdca + ACP  (c0br)

48. Malonyl-CoA:[acyl-carrier-protein] S-malonyltransferase (rxn05465_c0br), EC 2.3.1.39, 2.3.1.85, 2.3.1.86
   H+ + Malonyl-CoA + ACP <=> CoA + Malonyl-acyl-carrierprotein-  (c0br)

49. dodecanoyl acyl carrier protein malonyl acyl carrier protein C acyltransferase decarboxylating (rxn05345_c0br), EC 2.3.1.179, 2.3.1.180, 2.3.1.41
   Malonyl-acyl-carrierprotein- + Dodecanoyl-ACP => ACP + CO2 + 3-oxotetradecanoyl-acp  (c0br)
   Genes: unknown gene

50. 3R 3 Hydroxytetradecanoyl acyl carrier protein NADP plus oxidoreductase (rxn05342_c0br), EC 1.1.1.100, 2.3.1.85, 2.3.1.86
   HMA + NADP <=> 3-oxotetradecanoyl-acp + NADPH  (c0br)
   Genes: fig|6666666.1104739.peg.1248

51. butyryl-[acyl-carrier protein]:malonyl-[acyl-carrier-protein] C-acyltransferase (decarboxylating) (rxn05346_c0br), EC 2.3.1.179, 2.3.1.180, 2.3.1.41
   Butyryl-ACP + Malonyl-acyl-carrierprotein- => CO2 + 3-Oxohexanoyl-[acp] + ACP  (c0br)

52. hexanoyl-[acyl-carrier protein]:malonyl-[acyl-carrier-protein] C-acyltransferase (decarboxylating) (rxn05350_c0br), EC 2.3.1.179, 2.3.1.180, 2.3.1.41
   H+ + Hexanoyl-ACP + Malonyl-acyl-carrierprotein- => CO2 + 3-oxooctanoyl-acp + ACP  (c0br)

53. (3R)-3-Hydroxyoctanoyl-[acyl-carrier-protein]:NADP+ oxidoreductase (rxn05341_c0br), EC 1.1.1.100, 2.3.1.85, 2.3.1.86
   (R)-3-Hydroxyoctanoyl-[acyl-carrier protein] + NADP <=> 3-oxooctanoyl-acp + NADPH + H+  (c0br)
   Genes: fig|6666666.1104739.peg.1248

54. Octanoyl-[acyl-carrier protein]:malonyl-[acyl-carrier-protein] C-acyltransferase (decarboxylating) (rxn05343_c0br), EC 2.3.1.179, 2.3.1.180, 2.3.1.41
   Octanoyl-ACP + Malonyl-acyl-carrierprotein- => CO2 + 3-oxodecanoyl-acp + ACP  (c0br)

55. Decanoyl-[acyl-carrier protein]:malonyl-[acyl-carrier-protein] C-acyltransferase (decarboxylating) (rxn05348_c0br), EC 2.3.1.179, 2.3.1.180, 2.3.1.41
   Decanoyl-ACP + Malonyl-acyl-carrierprotein- => CO2 + 3-oxododecanoyl-acp + ACP  (c0br)

56. Tetradecanoyl-[acyl-carrier protein]:malonyl-[acyl-carrier-protein] C-acyltransferase (decarboxylating) (rxn05344_c0br), EC 2.3.1.179, 2.3.1.180, 2.3.1.41
   Myristoyl-ACP + Malonyl-acyl-carrierprotein- => CO2 + 3-oxohexadecanoyl-acp + ACP  (c0br)

57. 3oxoacyl-acp synthase (c18:0) (rxn07576_c0br), EC 2.3.1.-, 2.3.1.179, 2.3.1.41
   H+ + hexadecanoyl-acp + Malonyl-acyl-carrierprotein- => 3-Oxostearoyl-[acp] + CO2 + ACP  (c0br)

58. 3oxoacyl-acp reductase (c18:0) (rxn07577_c0br), EC 1.1.1.100
   NADPH + H+ + 3-Oxostearoyl-[acp] <=> 3-Hydroxystearoyl-[acp] + NADP  (c0br)

59. 3hydroxyacyl-acp dehydratase (c18:0) (rxn07578_c0br), EC 4.2.1.-
   3-Hydroxystearoyl-[acp] <=> (2E)-Octadecenoyl-[acp] + H2O  (c0br)

60. rxn07579 (rxn07579_c0br), EC 1.3.1.-, 1.3.1.9
   NADH + H+ + (2E)-Octadecenoyl-[acp] => Stearoyl-[acyl-carrier protein] + NAD  (c0br)

61. Acetyl-CoA:carbon-dioxide ligase (ADP-forming) (rxn00533_c0br), EC 6.4.1.2
   ATP + Acetyl-CoA + H2CO3 <=> ADP + Phosphate + H+ + Malonyl-CoA  (c0br)

62. Palmitate:CoA ligase (AMP-forming) (rxn00947_c0br), EC 6.2.1.3
   ATP + CoA + Palmitate => PPi + AMP + H+ + Palmitoyl-CoA  (c0br)
   Genes: fig|6666666.1104739.peg.196 or fig|6666666.1104739.peg.255 or fig|6666666.1104739.peg.1430 or fig|6666666.1104739.peg.88 or fig|6666666.1104739.peg.260

63. (3R)-3-Hydroxybutanoyl-[acyl-carrier-protein] hydro-lyase (rxn05329_c0br), EC 4.2.1.58
   (R)-3-Hydroxybutanoyl-[acyl-carrier protein] <=> But-2-enoyl-[acyl-carrier protein] + H2O  (c0br)

64. Butyryl-[acyl-carrier protein]:malonyl-CoA C-acyltransferase(decarboxylating, oxoacyl- and enoyl-reducing and thioester-hydrolysing) (rxn05353_c0br), EC 1.3.1.10
   NADPH + 2 H+ + But-2-enoyl-[acyl-carrier protein] => Butyryl-ACP + NADP  (c0br)

65. (3R)-3-Hydroxybutanoyl-[acyl-carrier-protein] hydro-lyase (rxn05330_c0br), EC 2.3.1.85, 2.3.1.86, 4.2.1.58
   D-3-Hydroxyhexanoyl-[acp] <=> (2E)-Hexenoyl-[acp] + H2O  (c0br)

66. Hexanoyl-[acyl-carrier protein]:oxoacyl- and enoyl-reducing and thioester-hydrolysing) (rxn05357_c0br), EC 1.3.1.10, 1.3.1.39, 2.3.1.85
   NADPH + H+ + (2E)-Hexenoyl-[acp] => Hexanoyl-ACP + NADP  (c0br)

67. (3R)-3-Hydroxybutanoyl-[acyl-carrier-protein] hydro-lyase (rxn05334_c0br), EC 2.3.1.85, 2.3.1.86, 4.2.1.58
   (R)-3-Hydroxyoctanoyl-[acyl-carrier protein] <=> (2E)-Octenoyl-[acp] + H2O  (c0br)

68. Octanoyl-[acyl-carrier protein]:malonyl-CoA C-acyltransferase(decarboxylating, oxoacyl- and enoyl-reducing and thioester-hydrolysing) (rxn05352_c0br), EC 1.3.1.10, 1.3.1.39, 2.3.1.85
   NADPH + H+ + (2E)-Octenoyl-[acp] => Octanoyl-ACP + NADP  (c0br)

69. (3R)-3-Hydroxybutanoyl-[acyl-carrier-protein] hydro-lyase (rxn05333_c0br), EC 2.3.1.85, 2.3.1.86, 4.2.1.58
   (R)-3-Hydroxydecanoyl-[acyl-carrier protein] <=> (2E)-Decenoyl-[acp] + H2O + H+  (c0br)

70. Decanoyl-[acyl-carrier protein]:malonyl-CoA C-acyltransferase(decarboxylating, oxoacyl- and enoyl-reducing and thioester-hydrolysing) (rxn05356_c0br), EC 1.3.1.10, 2.3.1.85
   NADPH + 2 H+ + (2E)-Decenoyl-[acp] => Decanoyl-ACP + NADP  (c0br)

71. (3R)-3-Hydroxybutanoyl-[acyl-carrier-protein] hydro-lyase (rxn05331_c0br), EC 2.3.1.85, 2.3.1.86, 4.2.1.58
   D-3-Hydroxydodecanoyl-[acp] <=> (2E)-Dodecenoyl-[acp] + H2O  (c0br)

72. Dodecanoyl-[acyl-carrier protein]: malonyl-CoA C-acyltransferase(decarboxylating, oxoacyl- and enoyl-reducing and thioester-hydrolysing) (rxn05355_c0br), EC 1.3.1.10, 1.3.1.39, 2.3.1.85
   NADPH + 2 H+ + (2E)-Dodecenoyl-[acp] => NADP + Dodecanoyl-ACP  (c0br)

73. (3R)-3-Hydroxypalmitoyl-[acyl-carrier-protein] hydro-lyase (rxn05335_c0br), EC 2.3.1.85, 2.3.1.86, 4.2.1.59
   HMA <=> (2E)-Tetradecenoyl-[acp] + H2O  (c0br)

74. Tetradecanoyl-[acyl-carrier protein]:malonyl-CoA C-acyltransferase(decarboxylating, oxoacyl- and enoyl-reducing and thioester-hydrolysing) (rxn05351_c0br), EC 1.3.1.10, 2.3.1.85
   NADPH + 2 H+ + (2E)-Tetradecenoyl-[acp] => NADP + Myristoyl-ACP  (c0br)

75. fatty-acyl-ACP hydrolase (rxn08434_c0br), EC 3.1.2.14
   H2O + Myristoyl-ACP => H+ + Myristic acid + ACP  (c0br)

76. (3R)-3-Hydroxypalmitoyl-[acyl-carrier-protein] hydro-lyase (rxn05332_c0br), EC 2.3.1.85, 2.3.1.86, 4.2.1.61
   2 H+ + R-3-hydroxypalmitoyl-acyl-carrierprotein- <=> (2E)-Hexadecenoyl-[acp] + H2O  (c0br)

77. Hexadecanoyl-[acyl-carrier protein:malonyl-CoA C-acyltransferase(decarboxylating, oxoacyl- and enoyl-reducing and thioester-hydrolysing) (rxn05354_c0br), EC 1.3.1.10, 2.3.1.85
   NADPH + H+ + (2E)-Hexadecenoyl-[acp] => hexadecanoyl-acp + NADP  (c0br)